Ascorbate and aldarate metabolism in an organism or community that the file does not name
Subsystem of Liners_draftGEM_v4 (V-Varga/Vaginomics__GEMs_MCMM), a genome-scale metabolic model of an organism or community that the file does not name. It holds 3 reactions.

- 2 Monodehydroascorbate <-> Ascorbate + Dehydroascorbate in the system. rxn02280 (EC 1.11.1.11), no gene assigned. Included by getKEGGModelForOrganism (without HMMs). Spontaneous reaction
- Ascorbate <-> L xylo Hexulonolactone in the system. rxn00449 (EC 1.1.3.8), no gene assigned. Included by getKEGGModelForOrganism (without HMMs). Spontaneous reaction
- Ascorbate + 2 Ferricytochrome_c -> 2 H + 2 Ferrocytochrome_c + Dehydroascorbate in the system. rxn07494 (EC 1.3.2.3), no gene assigned. Included by getKEGGModelForOrganism (without HMMs). Spontaneous reaction